# Biosynthesis of secondary metabolites - Leptosomus discolor (cuckoo roller) (part 1 of 2)
KEGG pathway ldi01110
Organism: Leptosomus discolor (cuckoo roller) (Eukaryotes > Animals > Birds > other Telluraves)
Genes are placed on KEGG's reference pathway by orthology. The organism may not use every step.
Class: Pathway map

## C10-C20 isoprenoid biosynthesis, non-plant eukaryotes (module M00367, complete in this genome)
(1) Dimethylallyl diphosphate + Isopentenyl diphosphate <=> Geranyl diphosphate. Dimethylallyl diphosphate + Isopentenyl diphosphate <=> Diphosphate + Geranyl diphosphate (R01658, EC 2.5.1.1). Catalysed by farnesyl diphosphate synthase: FDPS (104339895); geranylgeranyl diphosphate synthase, type III: GGPS1 (104350020).
(2) Geranyl diphosphate + Isopentenyl diphosphate <=> trans,trans-Farnesyl diphosphate. Geranyl diphosphate + Isopentenyl diphosphate <=> Diphosphate + trans,trans-Farnesyl diphosphate (R02003, EC 2.5.1.10). Catalysed by farnesyl diphosphate synthase: FDPS; geranylgeranyl diphosphate synthase, type III: GGPS1.
(3) trans,trans-Farnesyl diphosphate + Isopentenyl diphosphate <=> Geranylgeranyl diphosphate. trans,trans-Farnesyl diphosphate + Isopentenyl diphosphate <=> Diphosphate + Geranylgeranyl diphosphate (R02061, EC 2.5.1.29). Catalysed by geranylgeranyl diphosphate synthase, type III: GGPS1.

## Photorespiration (module M00532, partly present)
(1) D-Ribulose 1,5-bisphosphate <=> 2-Phosphoglycolate + 3-Phospho-D-glycerate. Reaction R03140. No gene is listed for this step.
(2) 2-Phosphoglycolate <=> Glycolate. Reaction R01334. No gene is listed for this step.
(3) Glycolate + Oxygen <=> Glyoxylate + Hydrogen peroxide (R00475, EC 1.1.3.15). Catalysed by (S)-2-hydroxy-acid oxidase: HAO1 (104346274), HAO2 (104352563).
(4) Hydrogen peroxide <=> Oxygen. 2 Hydrogen peroxide <=> Oxygen + 2 H2O (R00009, EC 1.11.1.6). Catalysed by catalase: CAT (104349393).
(5) From the product of step 3: Glyoxylate + L-Glutamate <=> 2-Oxoglutarate + Glycine. Glycine + 2-Oxoglutarate <=> Glyoxylate + L-Glutamate (R00372, EC 2.6.1.44). Catalysed by alanine-glyoxylate transaminase / (R)-3-amino-2-methylpropionate-pyruvate transaminase: AGXT2 (104339983); alanine-glyoxylate transaminase / serine-glyoxylate transaminase / serine-pyruvate transaminase: AGXT (104351391).
- Alternative to step 5: Glyoxylate => Glycine. L-Alanine + Glyoxylate <=> Pyruvate + Glycine (R00369, EC 2.6.1.44). Catalysed by alanine-glyoxylate transaminase / (R)-3-amino-2-methylpropionate-pyruvate transaminase: AGXT2; alanine-glyoxylate transaminase / serine-glyoxylate transaminase / serine-pyruvate transaminase: AGXT.
(6) Glycine <=> L-Serine. 5,10-Methylenetetrahydrofolate + Glycine + H2O <=> Tetrahydrofolate + L-Serine (R00945, EC 2.1.2.1). Catalysed by glycine hydroxymethyltransferase: SHMT2 (104340233), SHMT1 (104354233).
(7) L-Serine + Glyoxylate <=> Hydroxypyruvate + Glycine (R00588, EC 2.6.1.45). Catalysed by alanine-glyoxylate transaminase / serine-glyoxylate transaminase / serine-pyruvate transaminase: AGXT.
(8) Hydroxypyruvate <=> D-Glycerate. D-Glycerate + NAD+ <=> Hydroxypyruvate + NADH + H+ (R01388, EC 1.1.1.81). Catalysed by glyoxylate/hydroxypyruvate reductase: GRHPR (104346965). Alternatively: D-Glycerate + NADP+ <=> Hydroxypyruvate + NADPH + H+ (R01392, EC 1.1.1.79, 1.1.1.81). Catalysed by glyoxylate/hydroxypyruvate reductase: GRHPR.
(9) D-Glycerate <=> 3-Phospho-D-glycerate. Reaction R01514. No gene is listed for this step.
(10) From the product of step 7: Glycine <=> Ammonia. Glycine + Tetrahydrofolate + NAD+ <=> 5,10-Methylenetetrahydrofolate + Ammonia + CO2 + NADH + H+ (R01221, EC 1.4.1.27). Catalysed by glycine cleavage system P protein (glycine dehydrogenase): GLDC (104351512); dihydrolipoyl dehydrogenase: DLD (104350220); glycine cleavage system T protein (aminomethyltransferase): AMT (104346836); glycine cleavage system H protein: GCSH (104352562).

## Heme biosynthesis, plants and bacteria, glutamate => heme (module M00121, partly present)
(1) L-Glutamate <=> L-Glutamyl-tRNA(Glu). tRNA(Glu) + L-Glutamate + ATP <=> L-Glutamyl-tRNA(Glu) + Diphosphate + AMP (R05578, EC 6.1.1.17). Catalysed by glutamyl-tRNA synthetase: EARS2 (104340094); bifunctional glutamyl/prolyl-tRNA synthetase: EPRS1 (104355118).
(2) L-Glutamyl-tRNA(Glu) <=> (S)-4-Amino-5-oxopentanoate. Reaction R04109. No gene is listed for this step.
(3) (S)-4-Amino-5-oxopentanoate <=> 5-Aminolevulinate. Reaction R02272. No gene is listed for this step.
(4) 5-Aminolevulinate <=> Porphobilinogen. 2 5-Aminolevulinate <=> Porphobilinogen + 2 H2O (R00036, EC 4.2.1.24). Catalysed by porphobilinogen synthase: ALAD (104339876).
(5) Porphobilinogen <=> Hydroxymethylbilane. 4 Porphobilinogen + H2O <=> Hydroxymethylbilane + 4 Ammonia (R00084, EC 2.5.1.61). Catalysed by hydroxymethylbilane synthase: HMBS (104340639).
(6) Hydroxymethylbilane <=> Uroporphyrinogen III. Hydroxymethylbilane <=> Uroporphyrinogen III + H2O (R03165, EC 4.2.1.75). Catalysed by uroporphyrinogen-III synthase: UROS (104355085).
(7) Uroporphyrinogen III <=> Coproporphyrinogen III. Uroporphyrinogen III <=> Coproporphyrinogen III + 4 CO2 (R03197, EC 4.1.1.37). Catalysed by uroporphyrinogen decarboxylase: UROD (104354998).
(8) Coproporphyrinogen III <=> Protoporphyrinogen IX. Coproporphyrinogen III + Oxygen <=> Protoporphyrinogen IX + 2 CO2 + 2 H2O (R03220, EC 1.3.3.3). Catalysed by coproporphyrinogen III oxidase: CPOX (104355082).
(9) Protoporphyrinogen IX => Protoporphyrin. Reaction R03222 or R09489 or R12605. No gene is listed for this step.
(10) Protoporphyrin <=> Heme. Protoporphyrin + Fe2+ <=> Heme + 2 H+ (R00310, EC 4.98.1.1). Catalysed by protoporphyrin/coproporphyrin ferrochelatase: FECH (104348538).

## C5 isoprenoid biosynthesis, mevalonate pathway (module M00095, partly present)
(1) Acetyl-CoA <=> Acetoacetyl-CoA. 2 Acetyl-CoA <=> CoA + Acetoacetyl-CoA (R00238, EC 2.3.1.16, 2.3.1.9). Catalysed by acetyl-CoA C-acetyltransferase: ACAT2 (104340616), ACAT1 (104347250); acetyl-CoA acyltransferase 2: ACAA2 (104354115); acetyl-CoA acyltransferase 1: ACAA1 (104348670).
(2) Acetoacetyl-CoA + Acetyl-CoA <=> (S)-3-Hydroxy-3-methylglutaryl-CoA. (S)-3-Hydroxy-3-methylglutaryl-CoA + CoA <=> Acetyl-CoA + H2O + Acetoacetyl-CoA (R01978, EC 2.3.3.10). Catalysed by hydroxymethylglutaryl-CoA synthase: HMGCS1 (104341249), HMGCS2 (104343237).
(3) (S)-3-Hydroxy-3-methylglutaryl-CoA <=> (R)-Mevalonate. (R)-Mevalonate + CoA + 2 NADP+ <=> (S)-3-Hydroxy-3-methylglutaryl-CoA + 2 NADPH + 2 H+ (R02082, EC 1.1.1.34). Catalysed by hydroxymethylglutaryl-CoA reductase (NADPH): HMGCR (104354014).
(4) (R)-Mevalonate <=> (R)-5-Phosphomevalonate. ATP + (R)-Mevalonate <=> ADP + (R)-5-Phosphomevalonate (R02245, EC 2.7.1.36). Catalysed by mevalonate kinase: MVK (104344258).
(5) (R)-5-Phosphomevalonate <=> (R)-5-Diphosphomevalonate. Reaction R03245. No gene is listed for this step.
(6) (R)-5-Diphosphomevalonate <=> Isopentenyl diphosphate. Reaction R01121. No gene is listed for this step.
(7) Isopentenyl diphosphate <=> Dimethylallyl diphosphate (R01123, EC 5.3.3.2). Catalysed by isopentenyl-diphosphate Delta-isomerase: IDI1 (104347049).

## Further reactions
- Obtusifoliol <=> 4alpha-Methyl-5alpha-ergosta-8,14,24(28)-trien-3beta-ol. Obtusifoliol + 3 [Reduced NADPH---hemoprotein reductase] + 3 Oxygen <=> 4alpha-Methyl-5alpha-ergosta-8,14,24(28)-trien-3beta-ol + Formate + 3 [Oxidized NADPH---hemoprotein reductase] + 4 H2O (R05731, EC 1.14.14.154). Catalysed by sterol 14alpha-demethylase: CYP51A1 (104348974).
- 5-Dehydroavenasterol <=> Isofucosterol (R07487, EC 1.3.1.21). Catalysed by 7-dehydrocholesterol reductase: DHCR7 (104339711).
- Isofucosterol <=> beta-Sitosterol. Isofucosterol + NADPH + H+ <=> beta-Sitosterol + NADP+ (R07488, EC 1.3.1.-). Catalysed by Delta24-sterol reductase: DHCR24 (104340848).
- 5-Dehydroepisterol <=> 24-Methylenecholesterol (R07492, EC 1.3.1.21). Catalysed by 7-dehydrocholesterol reductase: DHCR7.
- 24-Methylenecholesterol <=> Campesterol. 24-Methylenecholesterol + NADPH + H+ <=> Campesterol + NADP+ (R07493, EC 1.3.1.-). Catalysed by Delta24-sterol reductase: DHCR24.
- trans,trans-Farnesyl diphosphate <=> Presqualene diphosphate. 2 trans,trans-Farnesyl diphosphate <=> Diphosphate + Presqualene diphosphate (R00702, EC 2.5.1.21). Catalysed by farnesyl-diphosphate farnesyltransferase: FDFT1 (104352392).
- Presqualene diphosphate <=> Squalene. Presqualene diphosphate + NADPH + H+ <=> Diphosphate + Squalene + NADP+ (R02872, EC 2.5.1.21). Catalysed by farnesyl-diphosphate farnesyltransferase: FDFT1.
- Squalene <=> (S)-2,3-Epoxysqualene. Squalene + Oxygen + [Reduced NADPH---hemoprotein reductase] <=> (S)-2,3-Epoxysqualene + [Oxidized NADPH---hemoprotein reductase] + H2O (R02874, EC 1.14.14.17). Catalysed by squalene monooxygenase: SQLE (104340528).
- (S)-2,3-Epoxysqualene <=> Lanosterol (R03199, EC 5.4.99.7). Catalysed by lanosterol synthase: LSS (104351049).
- Lanosterol <=> 4,4-Dimethyl-5alpha-cholesta-8,14,24-trien-3beta-ol. Lanosterol + 3 [Reduced NADPH---hemoprotein reductase] + 3 Oxygen <=> 4,4-Dimethyl-5alpha-cholesta-8,14,24-trien-3beta-ol + Formate + 3 [Oxidized NADPH---hemoprotein reductase] + 4 H2O (R05640, EC 1.14.14.154). Catalysed by sterol 14alpha-demethylase: CYP51A1.
- 4,4-Dimethyl-5alpha-cholesta-8,14,24-trien-3beta-ol <=> 14-Demethyllanosterol. 14-Demethyllanosterol + NADP+ <=> 4,4-Dimethyl-5alpha-cholesta-8,14,24-trien-3beta-ol + NADPH + H+ (R05639, EC 1.3.1.70). Catalysed by Delta14-sterol reductase (lamin-B receptor): LBR (104349836).
- 14-Demethyllanosterol <=> 4alpha-Methylzymosterol-4-carboxylate. 14-Demethyllanosterol + 6 Ferrocytochrome b5 + 3 Oxygen + 6 H+ <=> 4alpha-Methylzymosterol-4-carboxylate + 6 Ferricytochrome b5 + 4 H2O (R07509, EC 1.14.18.9). Catalysed by methylsterol monooxygenase: MSMO1 (104341449).
- 4alpha-Methylzymosterol-4-carboxylate <=> 3-Keto-4-methylzymosterol. 4alpha-Methylzymosterol-4-carboxylate + NADP+ <=> 3-Keto-4-methylzymosterol + NADPH + H+ + CO2 (R07494, EC 1.1.1.170). Catalysed by sterol-4alpha-carboxylate 3-dehydrogenase (decarboxylating): NSDHL (104344091).
- 3-Keto-4-methylzymosterol <=> 4alpha-Methylzymosterol. 3-Keto-4-methylzymosterol + NADPH + H+ <=> 4alpha-Methylzymosterol + NADP+ (R07495, EC 1.1.1.270). Catalysed by 17beta-estradiol 17-dehydrogenase / 3beta-hydroxysteroid 3-dehydrogenase: HSD17B7 (104340165).
- 4alpha-Methylzymosterol <=> 4alpha-Carboxy-5alpha-cholesta-8,24-dien-3beta-ol. 4alpha-Methylzymosterol + 6 Ferrocytochrome b5 + 3 Oxygen + 6 H+ <=> 4alpha-Carboxy-5alpha-cholesta-8,24-dien-3beta-ol + 6 Ferricytochrome b5 + 4 H2O (R12403, EC 1.14.18.9). Catalysed by methylsterol monooxygenase: MSMO1.
- 4alpha-Carboxy-5alpha-cholesta-8,24-dien-3beta-ol <=> Zymosterone. 4alpha-Carboxy-5alpha-cholesta-8,24-dien-3beta-ol + NADP+ <=> Zymosterone + NADPH + H+ + CO2 (R12404, EC 1.1.1.170). Catalysed by sterol-4alpha-carboxylate 3-dehydrogenase (decarboxylating): NSDHL.
- Zymosterone <=> Zymosterol. Zymosterone + NADPH + H+ <=> Zymosterol + NADP+ (R12405, EC 1.1.1.270). Catalysed by 17beta-estradiol 17-dehydrogenase / 3beta-hydroxysteroid 3-dehydrogenase: HSD17B7.
- OPC8-CoA <=> trans-2-Enoyl-OPC8-CoA. OPC8-CoA + FAD <=> trans-2-Enoyl-OPC8-CoA + FADH2 (R07888, EC 1.3.3.6). Catalysed by acyl-CoA oxidase: ACOX3 (104346917), ACOX1 (104351499).
- 3-Oxo-OPC8-CoA <=> OPC6-CoA. OPC6-CoA + Acetyl-CoA <=> CoA + 3-Oxo-OPC8-CoA (R07891, EC 2.3.1.16). Catalysed by acetyl-CoA acyltransferase 1: ACAA1.
- OPC6-CoA <=> trans-2-Enoyl-OPC6-CoA. OPC6-CoA + FAD <=> trans-2-Enoyl-OPC6-CoA + FADH2 (R07892, EC 1.3.3.6). Catalysed by acyl-CoA oxidase: ACOX3, ACOX1.
- 3-Oxo-OPC6-CoA <=> OPC4-CoA. OPC4-CoA + Acetyl-CoA <=> CoA + 3-Oxo-OPC6-CoA (R07895, EC 2.3.1.16). Catalysed by acetyl-CoA acyltransferase 1: ACAA1.
- OPC4-CoA <=> trans-2-Enoyl-OPC4-CoA. OPC4-CoA + FAD <=> trans-2-Enoyl-OPC4-CoA + FADH2 (R07896, EC 1.3.3.6). Catalysed by acyl-CoA oxidase: ACOX3, ACOX1.
- 3-Oxo-OPC4-CoA <=> (+)-7-Isojasmonic acid CoA. (+)-7-Isojasmonic acid CoA + Acetyl-CoA <=> CoA + 3-Oxo-OPC4-CoA (R07899, EC 2.3.1.16). Catalysed by acetyl-CoA acyltransferase 1: ACAA1.
- 3-Methyl-2-oxobutanoic acid <=> L-Valine. L-Valine + 2-Oxoglutarate <=> 3-Methyl-2-oxobutanoic acid + L-Glutamate (R01214, EC 2.6.1.42). Catalysed by branched-chain amino acid aminotransferase: BCAT1 (104351859).
- (S)-3-Methyl-2-oxopentanoic acid <=> L-Isoleucine. L-Isoleucine + 2-Oxoglutarate <=> (S)-3-Methyl-2-oxopentanoic acid + L-Glutamate (R02199, EC 2.6.1.42). Catalysed by branched-chain amino acid aminotransferase: BCAT1.
- alpha-D-Sedoheptulopyranose 7-phosphate <=> 2-epi-5-epi-Valiolone. alpha-D-Sedoheptulopyranose 7-phosphate <=> 2-epi-5-epi-Valiolone + Orthophosphate (R10937, EC 4.2.3.152). Catalysed by 2-epi-5-epi-valiolone synthase: 104347205.
- Riboflavin <=> FMN. ATP + Riboflavin <=> ADP + FMN (R00549, EC 2.7.1.26). Catalysed by riboflavin kinase: RFK (104339945).
- FMN <=> FAD. ATP + FMN <=> Diphosphate + FAD (R00161, EC 2.7.7.2). Catalysed by FAD synthetase: FLAD1 (104346767).
- 4-Hydroxybenzoate + all-trans-Polyprenyl diphosphate <=> 4-Hydroxy-3-polyprenylbenzoate. all-trans-Polyprenyl diphosphate + 4-Hydroxybenzoate <=> 4-Hydroxy-3-polyprenylbenzoate + Diphosphate (R05000, EC 2.5.1.39). Catalysed by 4-hydroxybenzoate polyprenyltransferase: COQ2 (104353875).
- 5-Methoxy-2-methyl-3-(all-trans-polyprenyl)benzene-1,4-diol <=> 3-Demethylubiquinol. 5-Methoxy-2-methyl-3-(all-trans-polyprenyl)benzene-1,4-diol + Reduced acceptor + Oxygen <=> 3-Demethylubiquinol + Acceptor + H2O (R12067, EC 1.14.99.60). Catalysed by 3-demethoxyubiquinol 3-hydroxylase: COQ7 (104340867).
- D-Fructose 6-phosphate <=> D-Mannose 6-phosphate. D-Mannose 6-phosphate <=> D-Fructose 6-phosphate (R00772, EC 5.3.1.8). Catalysed by mannose-6-phosphate isomerase: MPI (104352107).
- D-Mannose 6-phosphate <=> D-Mannose 1-phosphate (R01818, EC 5.4.2.8). Catalysed by phosphomannomutase: PMM2 (104348123), PMM1 (104350702).
- D-Mannose 1-phosphate <=> GDP-mannose. GTP + D-Mannose 1-phosphate <=> Diphosphate + GDP-mannose (R00885, EC 2.7.7.13). Catalysed by mannose-1-phosphate guanylyltransferase: GMPPA (104343175), GMPPB (104352482).
- Glycine <=> 5-Aminolevulinate. Succinyl-CoA + Glycine <=> 5-Aminolevulinate + CoA + CO2 (R00830, EC 2.3.1.37). Catalysed by 5-aminolevulinate synthase: ALAS1 (104340482).
- L-Methionine <=> S-Adenosyl-L-methionine. Orthophosphate + Diphosphate + S-Adenosyl-L-methionine <=> ATP + L-Methionine + H2O (R00177, EC 2.5.1.6). Catalysed by S-adenosylmethionine synthetase: MAT2B (104348743), MAT1A (104352509).
- L-Tryptophan <=> Tryptamine. L-Tryptophan <=> Tryptamine + CO2 (R00685, EC 4.1.1.105, 4.1.1.28). Catalysed by aromatic-L-amino-acid/L-tryptophan decarboxylase: DDC (104354166).
- Citrate <=> cis-Aconitate. Citrate <=> cis-Aconitate + H2O (R01325, EC 4.2.1.3). Catalysed by aconitate hydratase: ACO1 (104344211), ACO2 (104348883).
- cis-Aconitate <=> Isocitrate. Isocitrate <=> cis-Aconitate + H2O (R01900, EC 4.2.1.3). Catalysed by aconitate hydratase: ACO1, ACO2.
- (S)-Malate <=> Oxaloacetate. (S)-Malate + NAD+ <=> Oxaloacetate + NADH + H+ (R00342, EC 1.1.1.37). Catalysed by malate dehydrogenase: MDH1 (104346546); malate dehydrogenase: MDH2 (104351284).
- Amylose <=> Starch (R02110, EC 2.4.1.18). Catalysed by 1,4-alpha-glucan branching enzyme: GBE1 (104349069).
- Ammonia <=> L-Glutamine. ATP + L-Glutamate + Ammonia <=> ADP + Orthophosphate + L-Glutamine (R00253, EC 6.3.1.2). Catalysed by glutamine synthetase: 104340818, GLUL (104350500).
- Carbamoyl phosphate <=> L-Citrulline. Carbamoyl phosphate + L-Ornithine <=> Orthophosphate + L-Citrulline (R01398, EC 2.1.3.3). Catalysed by ornithine carbamoyltransferase: OTC (104351639).
- L-Aspartate <=> beta-Alanine. L-Aspartate <=> beta-Alanine + CO2 (R00489, EC 4.1.1.15). Catalysed by glutamate decarboxylase: GAD1 (104342348), GAD2 (104348588).
- dTDP-glucose <=> dTDP-4-oxo-6-deoxy-D-glucose. dTDP-glucose <=> dTDP-4-oxo-6-deoxy-D-glucose + H2O (R06513, EC 4.2.1.46). Catalysed by dTDP-glucose 4,6-dehydratase: TGDS (104343063).
- Phenylpyruvate <=> L-Phenylalanine. L-Phenylalanine + 2-Oxoglutarate <=> Phenylpyruvate + L-Glutamate (R00694, EC 2.6.1.1, 2.6.1.5). Catalysed by tyrosine aminotransferase: TAT (104350135); aspartate aminotransferase, cytoplasmic: GOT1 (104352044); aspartate aminotransferase, mitochondrial: GOT2 (104353536).
- 24-Methylenecholesterol <=> 24-epi-Campesterol. 24-Methylenecholesterol + NADPH + H+ <=> 24-epi-Campesterol + NADP+ (R11096, EC 1.3.1.-). Catalysed by Delta24-sterol reductase: DHCR24.
- trans,trans-Farnesyl diphosphate <=> ditrans,polycis-Polyprenyl diphosphate. trans,trans-Farnesyl diphosphate + n Isopentenyl diphosphate <=> ditrans,polycis-Polyprenyl diphosphate + n Diphosphate (R05556, EC 2.5.1.87). Catalysed by ditrans,polycis-polyprenyl diphosphate synthase: DHDDS (104350755); dehydrodolichyl diphosphate syntase complex subunit NUS1: NUS1 (104343259).
- trans,trans-Farnesyl diphosphate <=> all-trans-Decaprenyl diphosphate. trans,trans-Farnesyl diphosphate + 7 Isopentenyl diphosphate <=> all-trans-Decaprenyl diphosphate + 7 Diphosphate (R09249, EC 2.5.1.91). Catalysed by decaprenyl-diphosphate synthase subunit 1: PDSS1 (104340643); decaprenyl-diphosphate synthase subunit 2: PDSS2 (104346177).
- trans,trans-Farnesyl diphosphate <=> S-Farnesyl protein. trans,trans-Farnesyl diphosphate + Protein-cysteine <=> S-Farnesyl protein + Diphosphate (R09844, EC 2.5.1.58). Catalysed by protein farnesyltransferase/geranylgeranyltransferase type-1 subunit alpha: FNTA (104340745).
- Farnesylcysteine <=> 2-trans,6-trans-Farnesal. Farnesylcysteine + Oxygen + H2O <=> 2-trans,6-trans-Farnesal + L-Cysteine + Hydrogen peroxide (R09562, EC 1.8.3.5, 1.8.3.6). Catalysed by prenylcysteine oxidase / farnesylcysteine lyase: PCYOX1 (104344971).
- Lanosterol <=> 4,4-Dimethyl-5alpha-cholesta-8,14,24-trien-3beta-ol. Lanosterol + 6 Reduced ferredoxin + 6 H+ + 3 Oxygen <=> 4,4-Dimethyl-5alpha-cholesta-8,14,24-trien-3beta-ol + Formate + 6 Oxidized ferredoxin + 4 H2O (R12323, EC 1.14.15.36). Catalysed by sterol 14alpha-demethylase: CYP51A1.
- Zymosterol <=> 5alpha-Cholest-8-en-3beta-ol. Zymosterol + NADPH + H+ <=> 5alpha-Cholest-8-en-3beta-ol + NADP+ (R07498, EC 1.3.1.72). Catalysed by Delta24-sterol reductase: DHCR24.
- Acyl-carrier protein + Malonyl-CoA <=> Malonyl-[acyl-carrier protein]. Malonyl-CoA + Acyl-carrier protein <=> CoA + Malonyl-[acyl-carrier protein] (R01626, EC 2.3.1.39). Catalysed by [acyl-carrier-protein] S-malonyltransferase: MCAT (104343655).
- Acetyl-CoA + Oxaloacetate <=> Citrate. ATP + Citrate + CoA <=> ADP + Orthophosphate + Acetyl-CoA + Oxaloacetate (R00352, EC 2.3.3.8). Catalysed by ATP citrate (pro-S)-lyase: ACLY (104340409).
- Acetyl-CoA <=> Malonyl-CoA. ATP + Acetyl-CoA + HCO3- <=> ADP + Orthophosphate + Malonyl-CoA (R00742, EC 6.4.1.2). Catalysed by acetyl-CoA carboxylase / biotin carboxylase 2: ACACB (104352539); acetyl-CoA carboxylase / biotin carboxylase 1: ACACA (104345494).
- Acetaldehyde <=> Acetate. Acetaldehyde + NAD+ + H2O <=> Acetate + NADH + H+ (R00710, EC 1.2.1.3). Catalysed by aldehyde dehydrogenase (NAD+): ALDH2 (104340601), ALDH3A2 (104350119); aldehyde dehydrogenase family 9 member A1: ALDH9A1 (104341112); aldehyde dehydrogenase family 7 member A1: ALDH7A1 (104350723).
- Acetate <=> Acetyl-CoA. ATP + Acetate + CoA <=> AMP + Diphosphate + Acetyl-CoA (R00235, EC 6.2.1.1). Catalysed by acetyl-CoA synthetase: 104343762, ACSS1 (104348840), ACSS2 (104353777).
- Propanoyl-CoA + Acetyl-CoA <=> 2-Methylacetoacetyl-CoA. Propanoyl-CoA + Acetyl-CoA <=> CoA + 2-Methylacetoacetyl-CoA (R00927, EC 2.3.1.16). Catalysed by acetyl-CoA acyltransferase 2: ACAA2; acetyl-CoA acyltransferase 1: ACAA1.
- Very-long-chain acyl-CoA + Malonyl-CoA <=> Very-long-chain 3-oxoacyl-CoA. Very-long-chain acyl-CoA + Malonyl-CoA <=> Very-long-chain 3-oxoacyl-CoA + CO2 + CoA (R10825, EC 2.3.1.199). Catalysed by elongation of very long chain fatty acids protein 6: ELOVL6 (104345082), ELOVL3 (104351755); elongation of very long chain fatty acids protein 2: ELOVL2 (104354901); elongation of very long chain fatty acids protein 5: ELOVL5 (104345075); elongation of very long chain fatty acids protein 1: ELOVL1 (104347510); elongation of very long chain fatty acids protein 4: ELOVL4 (104349694), 104350388; elongation of very long chain fatty acids protein 7: 104341041.
- Malonyl-CoA <=> Dodecanoyl-[acyl-carrier protein]. Malonyl-CoA + Acetyl-CoA <=> Dodecanoyl-[acyl-carrier protein] (R11671). Catalysed by [acyl-carrier-protein] S-malonyltransferase: MCAT.
- 4-Hydroxybenzoate + all-trans-Nonaprenyl diphosphate <=> 3-Nonaprenyl-4-hydroxybenzoate. all-trans-Nonaprenyl diphosphate + 4-Hydroxybenzoate <=> Diphosphate + 3-Nonaprenyl-4-hydroxybenzoate (R07273, EC 2.5.1.39). Catalysed by 4-hydroxybenzoate polyprenyltransferase: COQ2.
- (9Z,12Z,15Z)-Octadecatrienoic acid <=> Stearidonic acid. (9Z,12Z,15Z)-Octadecatrienoic acid + Reduced acceptor + Oxygen <=> Stearidonic acid + Acceptor + 2 H2O (R07861, EC 1.14.19.-). Catalysed by acyl-CoA 6-desaturase (Delta-6 desaturase): 104349227.
- L-Aspartate <=> Oxaloacetate. L-Aspartate + 2-Oxoglutarate <=> Oxaloacetate + L-Glutamate (R00355, EC 2.6.1.1). Catalysed by aspartate aminotransferase, cytoplasmic: GOT1; aspartate aminotransferase, mitochondrial: GOT2.
- Pyruvate <=> Phosphoenolpyruvate. ATP + Pyruvate <=> ADP + Phosphoenolpyruvate (R00200, EC 2.7.1.40). Catalysed by pyruvate kinase: PKM (104351421).
- Pyruvate <=> Acetyl-CoA. Pyruvate + CoA + NAD+ <=> Acetyl-CoA + CO2 + NADH + H+ (R00209, EC 1.2.1.104). Catalysed by pyruvate dehydrogenase E1 component subunit alpha: PDHA1 (104345090); pyruvate dehydrogenase E1 component subunit beta: PDHB (104350557); dihydrolipoyl dehydrogenase: DLD; pyruvate dehydrogenase E2 component (dihydrolipoyllysine-residue acetyltransferase): DLAT (104340530).
- Oxaloacetate <=> Phosphoenolpyruvate. GTP + Oxaloacetate <=> GDP + Phosphoenolpyruvate + CO2 (R00431, EC 4.1.1.32). Catalysed by phosphoenolpyruvate carboxykinase (GTP): PCK1 (104349354).
- Oxaloacetate <=> Phosphoenolpyruvate. ITP + Oxaloacetate <=> IDP + Phosphoenolpyruvate + CO2 (R00726, EC 4.1.1.32). Catalysed by phosphoenolpyruvate carboxykinase (GTP): PCK1.
- Sinapyl alcohol <=> Syringyl lignin (R03919, EC 1.11.1.7). Catalysed by peroxiredoxin 6: PRDX6 (104342173).
- 3,4-Dihydroxy-L-phenylalanine <=> Dopamine. 3,4-Dihydroxy-L-phenylalanine <=> Dopamine + CO2 (R02080, EC 4.1.1.28). Catalysed by aromatic-L-amino-acid/L-tryptophan decarboxylase: DDC.
- Dopamine <=> 3,4-Dihydroxyphenylacetaldehyde. Dopamine + H2O + Oxygen <=> 3,4-Dihydroxyphenylacetaldehyde + Ammonia + Hydrogen peroxide (R04300, EC 1.4.3.21, 1.4.3.4). Catalysed by monoamine oxidase: MAOB (104343669), 104354788; primary-amine oxidase: 104352708.
- L-Tyrosine <=> 3-(4-Hydroxyphenyl)pyruvate. L-Tyrosine + H2O + Oxygen <=> 3-(4-Hydroxyphenyl)pyruvate + Ammonia + Hydrogen peroxide (R00729, EC 1.4.3.2). Catalysed by L-amino-acid oxidase: IL4I1 (104351316).
- L-Tyrosine <=> 3,4-Dihydroxy-L-phenylalanine. L-Tyrosine + Oxygen <=> 3,4-Dihydroxy-L-phenylalanine + H2O (R00731, EC 1.14.18.1). Catalysed by tyrosinase: TYR (104344032).
- L-Tyrosine <=> 3-(4-Hydroxyphenyl)pyruvate. L-Tyrosine + 2-Oxoglutarate <=> 3-(4-Hydroxyphenyl)pyruvate + L-Glutamate (R00734, EC 2.6.1.1, 2.6.1.5). Catalysed by tyrosine aminotransferase: TAT; aspartate aminotransferase, cytoplasmic: GOT1; aspartate aminotransferase, mitochondrial: GOT2.
- L-Tyrosine <=> Tyramine. L-Tyrosine <=> Tyramine + CO2 (R00736, EC 4.1.1.28). Catalysed by aromatic-L-amino-acid/L-tryptophan decarboxylase: DDC.
- Tyramine <=> Dopamine. Tyramine + Oxygen + NADH + H+ <=> Dopamine + NAD+ + H2O (R02383, EC 1.14.18.1). Catalysed by tyrosinase: TYR.
- L-Tyrosine <=> 3,4-Dihydroxy-L-phenylalanine. L-Tyrosine + Tetrahydrobiopterin + Oxygen <=> 3,4-Dihydroxy-L-phenylalanine + 4a-Hydroxytetrahydrobiopterin (R07212, EC 1.14.16.2). Catalysed by tyrosine 3-monooxygenase: TH (104348112), 104352213.
- Coniferyl alcohol <=> Guaiacyl lignin (R02596, EC 1.11.1.7). Catalysed by peroxiredoxin 6: PRDX6.
- 4-Coumaryl alcohol <=> p-Hydroxyphenyl lignin (R04007, EC 1.11.1.7). Catalysed by peroxiredoxin 6: PRDX6.
- Dimethylallyl diphosphate <=> tRNA containing 6-isopentenyladenosine. Dimethylallyl diphosphate + tRNA adenine <=> Diphosphate + tRNA containing 6-isopentenyladenosine (R01122, EC 2.5.1.75). Catalysed by tRNA dimethylallyltransferase: TRIT1 (104353154).
- Menaquinone <=> 2,3-Epoxymenaquinone. 2,3-Epoxymenaquinone + Dithiothreitol <=> Menaquinone + Oxidized dithiothreitol + H2O (R09992, EC 1.17.4.4). Catalysed by vitamin-K-epoxide reductase (warfarin-sensitive): VKORC1L1 (104349763).
- Phylloquinone <=> Vitamin K1 epoxide. Phylloquinone + Oxidized dithiothreitol + H2O <=> Vitamin K1 epoxide + Dithiothreitol (R03511, EC 1.17.4.4). Catalysed by vitamin-K-epoxide reductase (warfarin-sensitive): VKORC1L1.
- L-Histidine <=> Histamine. L-Histidine <=> Histamine + CO2 (R01167, EC 4.1.1.22). Catalysed by histidine decarboxylase: HDC (104345902).
- 2-Oxoglutarate <=> Succinyl-CoA. 2-Oxoglutarate + CoA + NAD+ <=> Succinyl-CoA + CO2 + NADH + H+ (R08549, EC 1.2.1.105). Catalysed by 2-oxoglutarate dehydrogenase E1 component: OGDH (104340009), OGDHL (104354826); dihydrolipoyl dehydrogenase: DLD; 2-oxoglutarate dehydrogenase E2 component (dihydrolipoamide succinyltransferase): DLST (104340498).
- L-Glutamate <=> L-Glutamyl 5-phosphate. ATP + L-Glutamate <=> ADP + L-Glutamyl 5-phosphate (R00239, EC 2.7.2.11). Catalysed by delta-1-pyrroline-5-carboxylate synthetase: ALDH18A1 (104348427).
- Uroporphyrinogen I <=> Coproporphyrinogen I. Uroporphyrinogen I <=> Coproporphyrinogen I + 4 CO2 (R04972, EC 4.1.1.37). Catalysed by uroporphyrinogen decarboxylase: UROD.
- Heme <=> Biliverdin. Heme + 3 [Reduced NADPH---hemoprotein reductase] + 3 Oxygen <=> Biliverdin + CO + Fe2+ + 3 [Oxidized NADPH---hemoprotein reductase] + 3 H2O (R00311, EC 1.14.14.18). Catalysed by heme oxygenase 1: HMOX1 (104342743); heme oxygenase 2: HMOX2 (104347422).
- Heme <=> Heme O. Heme + H2O + trans,trans-Farnesyl diphosphate <=> Heme O + Diphosphate (R07411, EC 2.5.1.141). Catalysed by heme o synthase: 104348737.
- Heme O <=> Heme A. Heme O + H2O + 2 Acceptor <=> Heme A + 2 Reduced acceptor (R07412, EC 1.17.99.9). Catalysed by heme a synthase: COX15 (104340858).
- 3-Phospho-D-glycerate <=> 3-Phospho-D-glyceroyl phosphate. ATP + 3-Phospho-D-glycerate <=> ADP + 3-Phospho-D-glyceroyl phosphate (R01512, EC 2.7.2.3). Catalysed by phosphoglycerate kinase: PGK1 (104348849).
- 3-Phospho-D-glycerate <=> 3-Phosphonooxypyruvate. 3-Phospho-D-glycerate + NAD+ <=> 3-Phosphonooxypyruvate + NADH + H+ (R01513, EC 1.1.1.95). Catalysed by D-3-phosphoglycerate dehydrogenase / 2-oxoglutarate reductase: PHGDH (104349924).
- L-Serine <=> Pyruvate. L-Serine <=> Pyruvate + Ammonia (R00220, EC 4.3.1.19). Catalysed by threonine dehydratase: 104348853.
- L-Serine <=> O-Phospho-L-serine. O-Phospho-L-serine + H2O <=> L-Serine + Orthophosphate (R00582, EC 3.1.3.3). Catalysed by phosphoserine phosphatase: PSPH (104351414).
- O-Phospho-L-serine <=> 3-Phosphonooxypyruvate. O-Phospho-L-serine + 2-Oxoglutarate <=> 3-Phosphonooxypyruvate + L-Glutamate (R04173, EC 2.6.1.52). Catalysed by phosphoserine aminotransferase: PSAT1 (104342593).
- L-Serine <=> L-Cysteine. L-Serine + Hydrogen sulfide <=> L-Cysteine + H2O (R00891, EC 4.2.1.22). Catalysed by cystathionine beta-synthase: CBS (104351141), 104351143.
- L-Serine <=> L-Cystathionine. L-Serine + L-Homocysteine <=> L-Cystathionine + H2O (R01290, EC 4.2.1.22). Catalysed by cystathionine beta-synthase: CBS, 104351143.
- L-Cystathionine <=> L-Cysteine. L-Cystathionine + H2O <=> L-Cysteine + Ammonia + 2-Oxobutanoate (R01001, EC 4.4.1.1). Catalysed by cystathionine gamma-lyase: CTH (104345546).
- L-Cystathionine <=> L-Homocysteine. L-Cystathionine + H2O <=> L-Homocysteine + Ammonia + Pyruvate (R01286, EC 4.4.1.13). Catalysed by kynurenine---oxoglutarate transaminase / cysteine-S-conjugate beta-lyase / glutamine---phenylpyruvate transaminase: KYAT3 (104341351), KYAT1 (104344572).
- L-Homocysteine <=> L-Methionine. 5-Methyltetrahydrofolate + L-Homocysteine <=> Tetrahydrofolate + L-Methionine (R00946, EC 2.1.1.13). Catalysed by 5-methyltetrahydrofolate--homocysteine methyltransferase: MTR (104347581).
- 2-Oxo-5-methylthiopentanoic acid <=> Homomethionine. 2-Oxo-5-methylthiopentanoic acid + L-Amino acid <=> Homomethionine + 2-Oxo acid (R08622, EC 2.6.1.-). Catalysed by branched-chain amino acid aminotransferase: BCAT1.
- L-Homocysteine <=> L-Methionine. Betaine + L-Homocysteine <=> N,N-Dimethylglycine + L-Methionine (R02821, EC 2.1.1.5). Catalysed by betaine-homocysteine S-methyltransferase: 104348421.
- D-Glycerate <=> 2-Phospho-D-glycerate. D-Glycerate + ATP <=> 2-Phospho-D-glycerate + ADP (R08572, EC 2.7.1.165). Catalysed by glycerate 2-kinase: GLYCTK (104343403).
- 2-Phospho-D-glycerate <=> Phosphoenolpyruvate. 2-Phospho-D-glycerate <=> Phosphoenolpyruvate + H2O (R00658, EC 4.2.1.11). Catalysed by enolase 1/2/3: ENO1 (104343351), ENO2 (104353948); enolase 4: ENO4 (104348602).
- 2-Phospho-D-glycerate <=> 3-Phospho-D-glycerate (R01518, EC 5.4.2.11). Catalysed by 2,3-bisphosphoglycerate-dependent phosphoglycerate mutase: PGAM1 (104347839); bisphosphoglycerate/phosphoglycerate mutase: BPGM (104341706).
- Ammonia <=> L-Glutamine. L-Glutamine + H2O <=> L-Glutamate + Ammonia (R00256, EC 3.5.1.2). Catalysed by glutaminase: GLS (104351584).
- L-Proline <=> (S)-1-Pyrroline-5-carboxylate. L-Proline + NAD+ <=> (S)-1-Pyrroline-5-carboxylate + NADH + H+ (R01248, EC 1.5.1.2). Catalysed by pyrroline-5-carboxylate reductase: PYCR1 (104340817), PYCR3 (104353372).
- L-Proline <=> (S)-1-Pyrroline-5-carboxylate. L-Proline + NADP+ <=> (S)-1-Pyrroline-5-carboxylate + NADPH + H+ (R01251, EC 1.5.1.2). Catalysed by pyrroline-5-carboxylate reductase: PYCR1, PYCR3.
- L-Proline <=> (S)-1-Pyrroline-5-carboxylate. L-Proline + Quinone <=> (S)-1-Pyrroline-5-carboxylate + Hydroquinone (R01253, EC 1.5.5.2). Catalysed by proline dehydrogenase: PRODH (104345646).
- ATP + Glycerol <=> ADP + sn-Glycerol 3-phosphate (R00847, EC 2.7.1.30). Catalysed by glycerol kinase: GK (104342637).
- ADP <=> ATP. ATP + H2O <=> ADP + Orthophosphate (R00086, EC 3.6.1.15, 3.6.1.5, 3.6.1.-). Catalysed by adenosinetriphosphatase: ENTPD2 (104340360); apyrase: ENTPD1 (104343075), ENTPD8 (104348775), ENTPD3 (104349163); nucleoside-triphosphatase: NTPCR (104347800).
- ATP + 1-Acylglycerol <=> ADP + 1-Acyl-sn-glycerol 3-phosphate (R02757, EC 2.7.1.94). Catalysed by acylglycerol kinase: AGK (104352997).
- Links 1-Acylglycerol and Glycerol. 1-Acylglycerol + H2O <=> Glycerol + Fatty acid (R01351, EC 3.1.1.23). Catalysed by acylglycerol lipase: MGLL (104354499).
- Links Glycerol and D-Glyceraldehyde. Glycerol + NAD+ <=> D-Glyceraldehyde + NADH + H+ (R01036, EC 1.1.1.21). Catalysed by aldehyde reductase: 104340006, 104348355, 104348362, 104353828, 104354725.
- Links D-Glyceraldehyde and D-Glycerate. D-Glyceraldehyde + NAD+ + H2O <=> D-Glycerate + NADH + H+ (R01752, EC 1.2.1.3). Catalysed by aldehyde dehydrogenase (NAD+): ALDH2, ALDH3A2; aldehyde dehydrogenase family 9 member A1: ALDH9A1; aldehyde dehydrogenase family 7 member A1: ALDH7A1.
- Links Glycerol and Triacylglycerol. Glycerol + Fatty acid <=> Triacylglycerol (R01350, EC 3.1.1.34). Catalysed by lipoprotein lipase: LPL (104345916).
- Links Triacylglycerol and 1,2-Diacyl-sn-glycerol. Triacylglycerol + H2O <=> 1,2-Diacyl-sn-glycerol + Fatty acid (R02250, EC 3.1.1.3). Catalysed by bile salt-stimulated lipase: CEL (104340163); pancreatic triacylglycerol lipase: 104353054; pancreatic lipase-related protein 3: 104342645, 104342646; patatin-like phospholipase domain-containing protein 2: PNPLA2 (104354916); hepatic triacylglycerol lipase: LIPC (104343862); endothelial lipase: LIPG (104341389).
- 1,2-Diacyl-sn-glycerol <=> Phosphatidate. Phosphatidate + H2O <=> 1,2-Diacyl-sn-glycerol + Orthophosphate (R02239, EC 3.1.3.4). Catalysed by phospholipid phosphatase: PLPP2 (104339923), PLPP1 (104345962), PLPP3 (104354178); phosphatidate phosphatase LPIN: LPIN2 (104345510), LPIN3 (104353093), LPIN1 (104355081); diacylglycerol diphosphate phosphatase / phosphatidate phosphatase: PLPP4 (104346197), PLPP5 (104349424).
- Phosphatidylserine <=> Phosphatidylethanolamine. Phosphatidylserine <=> Phosphatidylethanolamine + CO2 (R02055, EC 4.1.1.65). Catalysed by phosphatidylserine decarboxylase: PISD (104351377).
- Phosphatidylethanolamine <=> Phosphatidate. Phosphatidylethanolamine + H2O <=> Ethanolamine + Phosphatidate (R02051, EC 3.1.4.4). Catalysed by phospholipase D1/2: PLD1 (104345704); phospholipase D3/4: PLD3 (104349537), PLD4 (104352816).
- Phosphatidate <=> CDP-diacylglycerol. CTP + Phosphatidate <=> Diphosphate + CDP-diacylglycerol (R01799, EC 2.7.7.41). Catalysed by phosphatidate cytidylyltransferase: CDS2 (104342726).
- Phosphatidylcholine <=> Phosphatidate. Phosphatidylcholine + H2O <=> Phosphatidate + Choline (R01310, EC 3.1.4.4). Catalysed by phospholipase D1/2: PLD1; phospholipase D3/4: PLD3, PLD4.
